Pathway: Mycolic acid biosynthesis - Rhodococcus aetherivorans PSBB011
KEGG pathway raet00074
Organism: Rhodococcus aetherivorans PSBB011
The steps and any description are KEGG's general ones. This genome's genes are matched to them by orthology.
Only part of this genome's gene assignments is listed here.
Class: Metabolism > Lipid metabolism

Mycolic acids are alpha-alkyl, beta-hydroxy long-chain fatty acids, which are essential components of the cell walls of mycobacteria and related bacteria such as Nocardia and Rhodococcus. The structures of mycolic acids are composed of a meromycolic chain and an alpha-branch. Functional groups and carbon chain lengths vary depending on the genus, species and strain levels of bacteria. Corynebacteria also synthesize mycolic acids, called corynomycolic acids, which are shorter and less modified than mycobacterial mycolic acids. In mycobacteria, the biosynthetic pathway starts with de novo synthesis and elongation of fatty acids by FAS I and FAS II, respectively. FAS II products undergo further elongation, desaturation and modification to produce meromycolic acids, while carboxylation of very-long-chain acyl-CoA further elongated by FAS I yields carboxyacyl-CoA (alpha-branch). Mycolic beta-ketoester formed by condensation of the activated meromycolic chain and the carboxylated acyl chain, upon reduction, leads to the mature mycolate, TMM (trehalose monomycolate). Mycolyltransferase (Ag85) then catalyzes the transfer of a mycolate from TMM to the cell wall arabinogalactan and to other TMMs to form mAGP and TDM (trehalose dimycolate), respectively.

Reactions:
- Long-chain (3R)-3-hydroxyacyl-[acyl-carrier protein] => Long-chain trans-2-enoyl-[acyl-carrier protein]. Long-chain (3R)-3-hydroxyacyl-[acyl-carrier protein] <=> Long-chain trans-2-enoyl-[acyl-carrier protein] + H2O (R13260, EC 4.2.1.-). Catalysed by meromycolic acid (3R)-3-hydroxyacyl-[acyl-carrier protein] dehydratase HadB: hadB (JQ505_11660).
- Long-chain trans-2-enoyl-[acyl-carrier protein] => Long-chain acyl-[acyl-carrier protein]. Long-chain acyl-[acyl-carrier protein] + NAD+ <=> Long-chain trans-2-enoyl-[acyl-carrier protein] + NADH + H+ (R13261, EC 1.3.1.118). Catalysed by meromycolic acid enoyl-[acyl-carrier protein] reductase: fabI (JQ505_17335).
- Very-long-chain (3R)-3-hydroxyacyl-[acyl-carrier protein] => Very-long-chain trans-2-enoyl-[acyl-carrier protein]. Very-long-chain (3R)-3-hydroxyacyl-[acyl-carrier protein] <=> Very-long-chain trans-2-enoyl-[acyl-carrier protein] + H2O (R13264, EC 4.2.1.-). Catalysed by meromycolic acid (3R)-3-hydroxyacyl-[acyl-carrier protein] dehydratase HadB: hadB.
- Very-long-chain trans-2-enoyl-[acyl-carrier protein] => Very-long-chain acyl-[acyl-carrier protein]. Very-long-chain acyl-[acyl-carrier protein] + NAD+ <=> Very-long-chain trans-2-enoyl-[acyl-carrier protein] + NADH + H+ (R13265, EC 1.3.1.118). Catalysed by meromycolic acid enoyl-[acyl-carrier protein] reductase: fabI.
- Ultra-long-chain mono-unsaturated (3R)-3-hydroxyacyl-[acyl-carrier protein] => Ultra-long-chain mono-unsaturated trans-2-enoyl-[acyl-carrier protein]. Ultra-long-chain mono-unsaturated (3R)-3-hydroxyacyl-[acyl-carrier protein] <=> Ultra-long-chain mono-unsaturated trans-2-enoyl-[acyl-carrier protein] + H2O (R13268, EC 4.2.1.-). Catalysed by meromycolic acid (3R)-3-hydroxyacyl-[acyl-carrier protein] dehydratase HadB: hadB.
- Ultra-long-chain mono-unsaturated trans-2-enoyl-[acyl-carrier protein] => Ultra-long-chain mono-unsaturated acyl-[acyl-carrier protein]. Ultra-long-chain mono-unsaturated acyl-[acyl-carrier protein] + NAD+ <=> Ultra-long-chain mono-unsaturated trans-2-enoyl-[acyl-carrier protein] + NADH + H+ (R13269, EC 1.3.1.118). Catalysed by meromycolic acid enoyl-[acyl-carrier protein] reductase: fabI.
- Ultra-long-chain di-unsaturated (3R)-3-hydroxyacyl-[acyl-carrier protein] => Ultra-long-chain di-unsaturated trans-2-enoyl-[acyl-carrier protein]. Ultra-long-chain di-unsaturated (3R)-3-hydroxyacyl-[acyl-carrier protein] <=> Ultra-long-chain di-unsaturated trans-2-enoyl-[acyl-carrier protein] + H2O (R13272, EC 4.2.1.-). Catalysed by meromycolic acid (3R)-3-hydroxyacyl-[acyl-carrier protein] dehydratase HadB: hadB.
- Ultra-long-chain di-unsaturated trans-2-enoyl-[acyl-carrier protein] => Ultra-long-chain di-unsaturated acyl-[acyl-carrier protein]. Ultra-long-chain di-unsaturated acyl-[acyl-carrier protein] + NAD+ <=> Ultra-long-chain di-unsaturated trans-2-enoyl-[acyl-carrier protein] + NADH + H+ (R13273, EC 1.3.1.118). Catalysed by meromycolic acid enoyl-[acyl-carrier protein] reductase: fabI.
